AGORA2 Streptococcus nov ERR2221358: Histidine metabolism
Organism: Streptococcus nov ERR2221358
4 reactions and 4 genes.

- L-histidine -> Ammonium + Urocanate in the cytosol. Histidase (EC 4.3.1.3), encoded by ERR2221358.contigs.RAST.CDS.1281.
- Water + Urocanate -> 4-Imidazolone-5-propanoate in the cytosol. Urocanase (EC 4.2.1.49), encoded by ERR2221358.contigs.RAST.CDS.1287.
- 4-Imidazolone-5-propanoate + Water -> N-Formimidoyl-L-glutamate + proton in the cytosol. Imidazolonepropionase (EC 3.5.2.7), encoded by ERR2221358.contigs.RAST.CDS.1288.
- N-Formimidoyl-L-glutamate + Water + proton -> Formamide + L-glutamate in the cytosol. formimidoylglutamase (EC 3.5.3.8), encoded by ERR2221358.contigs.RAST.CDS.1280.

Genes: ERR2221358.contigs.RAST.CDS.1280, ERR2221358.contigs.RAST.CDS.1281, ERR2221358.contigs.RAST.CDS.1288, ERR2221358.contigs.RAST.CDS.1287